SRR9205911.asm1 (Gibbons-Lab/2021_microbiome_course_data): Transport, solvent extrusion
Organism: an organism or community that the file does not name
16 reactions and 7 genes.
The model file names no subsystems; reactions are grouped by the subsystem or pathway that their identifiers have in BiGG, VMH, KEGG or MetaCyc, so a group may be only a fragment of its pathway.

- Ampicillin [cytosol] + H+ [periplasm] -> Ampicillin [extracellular space] + H+ [cytosol]. Ampicilin  transport out via proton antiport TtgABC system  cytoplasmexternal, encoded by k141_0_29 or (k141_49_45 and k141_55_119 and k141_57_71).
- Ampicillin [periplasm] + H+ [periplasm] -> Ampicillin [extracellular space] + H+ [cytosol]. Ampicilin  transport out via proton antiport TtgABC system  periplasmexternal, encoded by k141_0_29 or (k141_49_45 and k141_55_119 and k141_57_71).
- Chloramphenicol [cytosol] + H+ [periplasm] -> Chloramphenicol [extracellular space] + H+ [cytosol]. Chloramphenicol extrusion, encoded by k141_0_29 or (k141_49_45 and k141_55_119 and k141_57_71).
- ATP [cytosol] + Chloramphenicol [cytosol] + H2O [cytosol] -> ADP [cytosol] + Chloramphenicol [extracellular space] + H+ [cytosol] + Phosphate [cytosol]. Chloramphenicol extrusion via ABC system, encoded by k141_44_163.
- Formaldehyde [cytosol] + H+ [periplasm] -> Formaldehyde [extracellular space] + H+ [cytosol]. Formaldehyde extrusion pump, encoded by k141_49_47 and k141_57_71.
- Formaldehyde [cytosol] + H+ [periplasm] -> Formaldehyde [periplasm] + H+ [cytosol]. Formaldehyde extrusion  pp, encoded by k141_58_169.
- H+ [periplasm] + Indole [cytosol] -> H+ [cytosol] + Indole [extracellular space]. Indole transport out via proton antiport  cytosolexternal, encoded by k141_0_29 or (k141_49_45 and k141_55_119 and k141_57_71).
- H+ [periplasm] + Indole [periplasm] -> H+ [cytosol] + Indole [extracellular space]. Indole transport out via proton antiport  periplasmexternal, encoded by k141_0_29 or (k141_49_45 and k141_55_119 and k141_57_71).
- H+ [periplasm] + M-Xylene [cytosol] -> H+ [cytosol] + M-Xylene [extracellular space]. M xylene  transport out via proton antiport  cytosolexternal, encoded by k141_0_29 or (k141_49_45 and k141_55_119 and k141_57_71).
- H+ [periplasm] + M-Xylene [periplasm] -> H+ [cytosol] + M-Xylene [extracellular space]. M xylene transport out via proton antiport  periplasmexternal, encoded by k141_0_29 or (k141_49_45 and k141_55_119 and k141_57_71).
- ATP [cytosol] + H2O [cytosol] + Phenylethyl alcohol [cytosol] -> ADP [cytosol] + H+ [cytosol] + Phenylethyl alcohol [extracellular space] + Phosphate [cytosol]. Phenylethanol extrusiont via ABC system, encoded by k141_44_163.
- H+ [periplasm] + P-methyltoluene [cytosol] -> H+ [cytosol] + P-methyltoluene [extracellular space]. P xylene  transport out via proton antiport  cytosolexternal, encoded by k141_0_29 or (k141_49_45 and k141_55_119 and k141_57_71).
- H+ [periplasm] + P-methyltoluene [periplasm] -> H+ [cytosol] + P-methyltoluene [extracellular space]. P xylene transport out via proton antiport  periplasmexternal, encoded by k141_0_29 or (k141_49_45 and k141_55_119 and k141_57_71).
- H+ [periplasm] + Toluene [cytosol] -> H+ [cytosol] + Toluene [extracellular space]. Toluene  transport out via proton antiport  cytosolexternal, encoded by k141_0_29 or (k141_49_45 and k141_55_119 and k141_57_71).
- H+ [periplasm] + Toluene [periplasm] -> H+ [cytosol] + Toluene [extracellular space]. Toluene transport out via proton antiport  periplasmexternal, encoded by k141_0_29 or (k141_49_45 and k141_55_119 and k141_57_71).
- H+ [periplasm] + Tetracycline [cytosol] -> H+ [cytosol] + Tetracycline [extracellular space]. Tetracycline transport via TtgABC  system, encoded by k141_0_29 or (k141_49_45 and k141_55_119 and k141_57_71).